EMBL GEMs Campylobacter showae CSUNSWCD: Aromatic Compound degradation
Organism: Campylobacter showae CSUNSWCD
4 reactions.
The model file names no subsystems; reactions are grouped by the subsystem or pathway that their identifiers have in BiGG, VMH, KEGG or MetaCyc, so a group may be only a fragment of its pathway.

1. Benzyl alcohol dehydrogenase, EC 1.1.1.90
   NAD+ + Benzyl alcohol <-> H+ + NADH + Benzaldehyde  (cytosol)

2. Benzaldehyde dehydrogenase, EC 1.2.1.29
   H2O + NAD+ + Benzaldehyde -> 2 H+ + NADH + Benzoate  (cytosol)

3. P-cresol transport vis diffusion (extra-organism to periplasm)
   P-Cresol [periplasm] <-> P-Cresol [extracellular space]

4. P-cresol methylhydroxylase (membrane bound, enzyme)
   H2O + P-Cresol + 2 Periplasmic cytochromes c type oxidized -> 2 H+ + 4-Hydroxy-benzyl alcohol + 2 Periplasmic cytochromes c type - reduced  (periplasm)